One subsystem of AGORA2 Bacteroides vulgatus ATCC 8482, a genome-scale metabolic model of Bacteroides vulgatus ATCC 8482, version 2.01: 5 reactions and 7 genes.

- glycolaldehyde + Water + Nicotinamide adenine dinucleotide <-> glycolate + 2 proton + Nicotinamide adenine dinucleotide - reduced in the cytosol. Glycolaldehyde dehydrogenase (EC 1.2.1.21), encoded by 435590.12.peg.1917.
- glyoxylate + proton + Nicotinamide adenine dinucleotide - reduced -> glycolate + Nicotinamide adenine dinucleotide in the cytosol. Glycolate dehydrogenase (NAD) (EC 1.1.1.26), encoded by 435590.12.peg.76 and 435590.12.peg.76.
- glyoxylate + proton + Nicotinamide adenine dinucleotide phosphate - reduced -> glycolate + Nicotinamide adenine dinucleotide phosphate in the cytosol. Glycolate Dehydrogenase (NADP) (EC 1.1.1.79), encoded by 435590.12.peg.76 and 435590.12.peg.76.
- proton + (S)-lactaldehyde + Nicotinamide adenine dinucleotide - reduced <-> (S)-propane-1,2-diol + Nicotinamide adenine dinucleotide in the cytosol. lacaldehyde reductase (S-propane-1,2-diol forming) (EC 1.1.1.77), encoded by 435590.12.peg.210 or 435590.12.peg.1338.
- 2-phosphonatoglycolate(3-) + Water -> glycolate + hydrogenphosphate in the cytosol. Phosphoglycolate Phosphatase (EC 3.1.3.18), encoded by 435590.12.peg.2109 or 435590.12.peg.1613 or 435590.12.peg.3871.

Subsystem: Glyoxylate and dicarboxylate metabolism